One subsystem of iCN718 strain model 470.1867, a genome-scale metabolic model of Acinetobacter baumannii strain 470.1867: 5 reactions and 8 genes.

reaction | equation | compartment | EC | gene rule | PMID
Alanyl aminopeptidase (cys-gly) | Cys Gly C5H10N2O3S + H2O → L-Cysteine + Glycine | cytosol | 3.4.11.1, 3.4.11.2, 3.4.11.23 | ABAYE3540 or ABAYE1469 or ABAYE1209 | -
Gamma-glutamylcysteine synthetase | ATP C10H12N5O13P3 + L-Cysteine + L-Glutamate ⇌ ADP C10H12N5O10P2 + Gamma-L-Glutamyl-L-cysteine + H+ + Phosphate | cytosol | 6.3.2.2 | ABAYE0116 | -
Glutathione synthetase | ATP C10H12N5O13P3 + Gamma-L-Glutamyl-L-cysteine + Glycine ⇌ ADP C10H12N5O10P2 + Reduced glutathione + H+ + Phosphate | cytosol | 6.3.2.3 | ABAYE0147 | -
Glutathione peridoxase | 2 Reduced glutathione + Hydrogen peroxide ⇌ Oxidized glutathione + 2 H2O | cytosol | 1.11.1.9 | ABAYE2184 or ABAYE3713 | -
Glutathione hydralase (periplasmic) | Reduced glutathione + H2O → Cys Gly C5H10N2O3S + L-Glutamate | cytosol | 3.4.19, 3.4.19.13 | ABAYE2905 | -

Subsystem: Glutathione metabolism